One subsystem of Model Exported from COBRA Toolbox (Apolinario8/UC_projeto), a genome-scale metabolic model of an organism or community that the file does not name: 7 reactions and 8 genes.
The model file names no subsystems; reactions are grouped by the subsystem or pathway that their identifiers have in BiGG, VMH, KEGG or MetaCyc, so a group may be only a fragment of its pathway.

1. 3-sulfinopyruvate hydrolase (spontaneous), chloroplast, EC 3.13.1
   3-Sulfinopyruvate + H2O → HSO3 + Pyruvate  (chloroplast)

2. O3-Acetyl-L-serine acetate-lyase (adding hydrogen sulfide), cytosol, EC 2.5.1.47
   O-Acetyl-L-serine + Thiosulfate → Acetate + H+ + S-Sulfo-L-cysteine  (cytoplasm)
   Genes: COBRAProtein208 or COBRAProtein204 or COBRAProtein205 or COBRAProtein207 or COBRAProtein209 or COBRAProtein206

3. O3-Acetyl-L-serine acetate-lyase (adding hydrogen sulfide), chloroplast, EC 2.5.1.47
   O-Acetyl-L-serine + Thiosulfate → Acetate + H+ + S-Sulfo-L-cysteine  (chloroplast)
   Genes: COBRAProtein204 or COBRAProtein205 or COBRAProtein207 or COBRAProtein209 or COBRAProtein206

4. O3-Acetyl-L-serine acetate-lyase (adding hydrogen sulfide), mitochondria, EC 2.5.1.47
   O-Acetyl-L-serine + Thiosulfate → Acetate + H+ + S-Sulfo-L-cysteine  (mitochondrion)
   Genes: COBRAProtein204 or COBRAProtein205 or COBRAProtein207 or COBRAProtein209

5. O-Succinyl-L-homoserine succinate-lyase (adding cysteine), EC 2.5.1.48
   L-Cysteine + O-Succinyl-L-homoserine → L-Cystathionine + H+ + Succinate  (chloroplast)
   Genes: COBRAProtein206

6. O-succinyl-L-homoserine succinate-lyase (adding hydrogen sulfide), EC 2.5.1.-, 2.5.1.48
   Hydrogen sulfide + O-Succinyl-L-homoserine → L-Homocysteine + Succinate  (chloroplast)
   Genes: COBRAProtein206 or COBRAProtein210 or COBRAProtein211

7. O-Succinyl-L-homoserine succinate-lyase (deaminating;2-oxobutanoate-forming), EC 2.5.1.48, 4.2.99.9, 4.3.1
   H2O + O-Succinyl-L-homoserine → 2-Oxobutanoate + H+ + Ammonium + Succinate  (chloroplast)
   Genes: COBRAProtein206

Subsystem: Cysteine and methionine metabolism